Purine metabolism in Eggerthella lenta (strain ATCC 25559 / DSM 2243 / JCM 9979 / NCTC 11813 / VPI 0255)
Subsystem of Path2Models BMID000000140878, a genome-scale metabolic model of Eggerthella lenta (strain ATCC 25559 / DSM 2243 / JCM 9979 / NCTC 11813 / VPI 0255). It holds 81 reactions and 91 genes.
The model assigns no subsystems; reactions are grouped by the KEGG pathway of their KEGG reaction, so a group may be only a fragment of its pathway. Arrows are two-way because the pipeline did not curate directions.

reaction | equation | compartment | EC | gene rule | PMID
ATP:pyruvate 2-O-phosphotransferase | pyruvate + ATP ⇌ H(+) + ADP + phosphoenolpyruvate | intracellular | 2.7.1.40 | Elen_1115 or Elen_1252 or MetaCyc_GHWY_1130_MONOMER | -
GTP:pyruvate 2-O-phosphotransferase | H(+) + pyruvate + GTP ⇌ H(+) + GDP(2-) + phosphoenolpyruvate | intracellular | 2.7.1.40 | Elen_1115 or Elen_1252 | -
2'-Deoxyguanosine 5'-diphosphate:oxidized-thioredoxin 2'-oxidoreductase | thioredoxin + GDP(2-) ⇌ thioredoxin disulfide + H2O + dGDP | intracellular | 1.17.4.1 | Elen_2288 or Elen_2289 | -
ATP:dGMP phosphotransferase | dGDP + ADP ⇌ ATP + dGMP(2-) | intracellular | 2.7.4.12, 2.7.4.8 | Elen_1660 | -
2'-Deoxyguanosine 5'-triphosphate diphosphohydrolase | H2O + dGTP(3-) ⇌ H(+) + diphosphate(3-) + dGMP(2-) | intracellular | 3.5.4.25, 3.6.1.-, 3.6.1.19, 3.6.1.23, 3.6.1.55, 3.6.1.56 | Elen_1954 | -
5-phosphoribosylamine:diphosphate phospho-alpha-D-ribosyltransferase (glutamate-amidating) | H2O + L-glutamine zwitterion + 5-phosphoribosyl diphosphate ⇌ diphosphate(3-) + 5-phosphonato-D-ribosylaminium(1-) + L-glutamate | intracellular | 2.4.2.14 | Elen_0724 or Elen_0757 or MetaCyc_GHWY_739_MONOMER or MetaCyc_GHWY_772_MONOMER | -
Xanthosine-5'-phosphate:L-glutamine amido-ligase (AMP-forming) | H2O + 5'-xanthylate(2-) + ATP + L-glutamine zwitterion ⇌ 2 H(+) + diphosphate(3-) + GMP(3-) + AMP + L-glutamate | intracellular | 6.3.4.1, 6.3.5.2 | Elen_0942 or Elen_1531 or MetaCyc_GHWY_957_MONOMER or MetaCyc_GHWY_1554_MONOMER | -
5'-Phosphoribosylformylglycinamide:L-glutamine amido-ligase (ADP-forming) | H2O + ATP + L-glutamine zwitterion + N(2)-formyl-N(1)-(5-phospho-D-ribosyl)glycinamide(2-) ⇌ H(+) + 2-(Formamido)-N1-(5-prime-phosphoribosyl)acetamidine + ADP + L-glutamate + phosphate | intracellular | 6.3.5.3 | Elen_0262 or MetaCyc_GHWY_271_MONOMER | -
2-(Formamido)-N1-(5-phosphoribosyl)acetamidine cyclo-ligase (ADP-forming) | H(+) + ATP + 2-(Formamido)-N1-(5-prime-phosphoribosyl)acetamidine ⇌ H(+) + 5-amino-1-(5-phosphonato-D-ribosyl)imidazol-3-ium + ADP + phosphate | intracellular | 6.3.3.1 | Elen_0725 or MetaCyc_GHWY_740_MONOMER | -
1-(5-phospho-D-ribosyl)-5-amino-4-imidazolecarboxylate carboxy-lyase | 2 H(+) + 5-amino-1-(5-phosphonato-D-ribosyl)imidazole-4-carboxylate ⇌ CO(2) + 5-amino-1-(5-phosphonato-D-ribosyl)imidazol-3-ium | intracellular | 4.1.1.21 | MetaCyc_GHWY_59_MONOMER | -
5-amino-1-(5-phospho-D-ribosyl)imidazole:carbon-dioxide ligase (ADP-forming) | 2 H(+) + 5-carboxylatoamino-1-(5-O-phosphonato-D-ribosyl)imidazole(3-) + ADP + phosphate ⇌ ATP + 5-amino-1-(5-phosphonato-D-ribosyl)imidazol-3-ium + bicarbonate | intracellular | 6.3.4.18 | - | -
ATP:carbamate phosphotransferase | 2 H(+) + carbamoyl phosphate(2-) + ADP ⇌ CO(2) + NH4(+) + ATP | intracellular | 2.7.2.2 | Elen_0673 or Elen_0679 or Elen_1947 or MetaCyc_GHWY_694_MONOMER or MetaCyc_GHWY_1979_MONOMER or MetaCyc_GHWY_688_MONOMER | -
Adenine aminohydrolase | H(+) + adenine + H2O ⇌ NH4(+) + hypoxanthine | intracellular | 3.5.4.2 | Elen_1972 or MetaCyc_GHWY_2008_MONOMER | -
Deoxyinosine:orthophosphate ribosyltransferase | hypoxanthine + 2-deoxy-alpha-D-ribose 1-phosphate(2-) ⇌ phosphate + 2'-deoxyinosine | intracellular | 2.4.2.1, 2.4.2.4 | Elen_1889 | -
Deoxyadenosine aminohydrolase | H(+) + H2O + 2'-deoxyadenosine ⇌ NH4(+) + 2'-deoxyinosine | intracellular | 3.5.4.17, 3.5.4.4 | MetaCyc_GHWY_2044_MONOMER | -
Xanthosine-5'-phosphate:ammonia ligase (AMP-forming) | 2 H(+) + diphosphate(3-) + GMP(3-) + AMP ⇌ NH4(+) + 5'-xanthylate(2-) + ATP | intracellular | 6.3.4.1, 6.3.5.2 | Elen_0942 or Elen_1531 or MetaCyc_GHWY_957_MONOMER or MetaCyc_GHWY_1554_MONOMER | -
Adenosine aminohydrolase | H(+) + H2O + adenosine ⇌ NH4(+) + inosine | intracellular | 3.5.4.4 | MetaCyc_GHWY_2044_MONOMER | -
inosine:phosphate alpha-D-ribosyltransferase | hypoxanthine + alpha-D-ribose 1-phosphate(2-) ⇌ inosine + phosphate | intracellular | 2.4.2.1, 2.4.2.15, 2.4.2.44 | Elen_1889 or MetaCyc_GHWY_1918_MONOMER | -
Inosine 5'-monophosphate phosphohydrolase | inosine + phosphate ⇌ IMP(2-) + H2O | intracellular | 3.1.3.1, 3.1.3.31, 3.1.3.5 | MetaCyc_GHWY_202_MONOMER or MetaCyc_GHWY_1365_MONOMER | -
IMP:L-aspartate ligase (GDP-forming) | H(+) + IMP(2-) + L-aspartate(1-) + GTP ⇌ 2 H(+) + GDP(2-) + N(6)-(1,2-dicarboxylatoethyl)-AMP(4-) + phosphate | intracellular | 6.3.4.4 | Elen_0035 or MetaCyc_GHWY_39_MONOMER | -
N6-(1,2-dicarboxyethyl)AMP AMP-lyase (fumarate-forming) | AMP + fumarate(2-) ⇌ N(6)-(1,2-dicarboxylatoethyl)-AMP(4-) | intracellular | 4.3.2.2 | Elen_0256 or MetaCyc_GHWY_265_MONOMER | -
ATP:GMP phosphotransferase | H(+) + GMP(3-) + ATP ⇌ GDP(2-) + ADP | intracellular | 2.7.4.8 | Elen_1660 or MetaCyc_GHWY_1684_MONOMER | -
polyribonucleotide:phosphate guanylyltransferase | A 3'-phosphopolynucleotide + phosphate ⇌ GDP(2-) + A 3'-phosphopolynucleotide | intracellular | 2.7.7.8 | Elen_1628 | -
polyribonucleotide:phosphate adenylyltransferase | A 3'-phosphopolynucleotide + phosphate ⇌ A 3'-phosphopolynucleotide + ADP | intracellular | 2.7.7.8 | Elen_1628 | -
ATP:polynucleotide adenylyltransferase | ATP + A 3'-phosphopolynucleotide ⇌ diphosphate(3-) + A 3'-phosphopolynucleotide | intracellular | 2.7.7.19, 2.7.7.48, 2.7.7.6 | Elen_0714 or Elen_0715 or Elen_1659 or Elen_2804 | -
GTP:RNA guanylyltransferase (DNA-directed) | A 3'-phosphopolynucleotide + GTP ⇌ diphosphate(3-) + A 3'-phosphopolynucleotide | intracellular | 2.7.7.48, 2.7.7.6 | Elen_0714 or Elen_0715 or Elen_1659 or Elen_2804 | -
Deoxyadenosine 5'-triphosphate:DNA deoxynucleotidyltransferase (DNA-directed) | diphosphate(3-) + DNA ⇌ dATP + DNA | intracellular | 2.7.7.7 | Elen_0003 or Elen_0603 or Elen_1050 or Elen_1146 or Elen_1633 or Elen_1655 or Elen_2014 | -
2'-Deoxyadenosine 5'-triphosphate:oxydized-thioredoxin 2'-oxidoreductase | thioredoxin + ATP ⇌ thioredoxin disulfide + H2O + dATP | intracellular | 1.17.4.2 | Elen_2571 or Elen_2730 | -
ATP:dADP phosphotransferase | ATP + dADP ⇌ dATP + ADP | intracellular | 2.7.4.6 | Elen_1252 or Elen_1115 or MetaCyc_GHWY_1270_MONOMER | -
dATP:pyruvate 2-O-phosphotransferase | pyruvate + dATP ⇌ H(+) + dADP + phosphoenolpyruvate | intracellular | 2.7.1.40 | Elen_1115 or Elen_1252 | -
2'-Deoxyadenosine 5'-diphosphate:oxidized-thioredoxin 2'-oxidoreductase | thioredoxin + ADP ⇌ thioredoxin disulfide + H2O + dADP | intracellular | 1.17.4.1 | Elen_2288 or Elen_2289 or MetaCyc_GHWY_2337_MONOMER or MetaCyc_GHWY_2338_MONOMER | -
ATP:dAMP phosphotransferase | dADP + ADP ⇌ ATP + dAMP | intracellular | 2.7.4.11, 2.7.4.3 | Elen_2157 | -
2'-Deoxyguanosine 5'-triphosphate:oxydized-thioredoxin 2'-oxidoreductase | thioredoxin + GTP ⇌ thioredoxin disulfide + H2O + dGTP(3-) | intracellular | 1.17.4.2 | Elen_2571 or Elen_2730 | -
ATP:dGDP phosphotransferase | H(+) + ATP + dGDP ⇌ dGTP(3-) + ADP | intracellular | 2.7.4.6 | Elen_1252 or Elen_1115 or MetaCyc_GHWY_1270_MONOMER | -
Deoxyguanosine 5'-triphosphate:DNA deoxynucleotidyltransferase (DNA-directed) | diphosphate(3-) + DNA ⇌ dGTP(3-) + DNA | intracellular | 2.7.7.7 | Elen_0003 or Elen_0603 or Elen_1050 or Elen_1146 or Elen_1633 or Elen_1655 or Elen_2014 | -
dGTP triphosphohydrolase | H2O + dGTP(3-) ⇌ H(+) + triphosphate(4-) + 2'-deoxyguanosine | intracellular | 3.1.5.1 | Elen_1401 or Elen_1719 or MetaCyc_GHWY_1424_MONOMER | -
Deoxyguanosine:orthophosphate ribosyltransferase | guanine + 2-deoxy-alpha-D-ribose 1-phosphate(2-) ⇌ 2'-deoxyguanosine + phosphate | intracellular | 2.4.2.1, 2.4.2.4 | Elen_1889 | -
dGTP:pyruvate 2-O-phosphotransferase | pyruvate + dGTP(3-) ⇌ H(+) + dGDP + phosphoenolpyruvate | intracellular | 2.7.1.40 | Elen_1115 or Elen_1252 | -
IMP:diphosphate phospho-D-ribosyltransferase | hypoxanthine + 5-phosphoribosyl diphosphate ⇌ diphosphate(3-) + IMP(2-) | intracellular | 2.4.2.8 | Elen_2897 or MetaCyc_GHWY_3025_MONOMER or MetaCyc_GHWY_2953_MONOMER | -
IMP:NAD+ oxidoreductase | H(+) + NADH(2-) + 5'-xanthylate(2-) ⇌ IMP(2-) + H2O + NAD(+) | intracellular | 1.1.1.205 | Elen_0407 or MetaCyc_GHWY_416_MONOMER | -
Inosine 5'-triphosphate pyrophosphohydrolase | H2O + ITP(3-) ⇌ H(+) + diphosphate(3-) + IMP(2-) | intracellular | 3.6.1.-, 3.6.1.19, 3.6.1.8 | Elen_1954 | -
IMP 1,2-hydrolase (decyclizing) | IMP(2-) + H2O ⇌ 5-formamido-1-(5-phospho-D-ribosyl)imidazole-4-carboxamide(2-) | intracellular | 2.1.2.3, 3.5.4.10 | Elen_0728 or MetaCyc_GHWY_743_MONOMER | -
10-Formyltetrahydrofolate:5'-phosphoribosyl-5-amino-4-imidazolecarboxamide formyltransferase | 10-formyltetrahydrofolate(2-) + 5-amino-1-(5-phospho-D-ribosyl)imidazole-4-carboxamide(2-) ⇌ 5-formamido-1-(5-phospho-D-ribosyl)imidazole-4-carboxamide(2-) + (6S)-5,6,7,8-tetrahydrofolate | intracellular | 2.1.2.3 | Elen_0728 or Elen_0726 or Elen_2864 or MetaCyc_GHWY_743_MONOMER | -
5-formaminoimidazole-4-carboxamide-1-beta-D-ribofuranosyl 5'-monophosphate synthetase | ATP + 5-amino-1-(5-phospho-D-ribosyl)imidazole-4-carboxamide(2-) + formate ⇌ 5-formamido-1-(5-phospho-D-ribosyl)imidazole-4-carboxamide(2-) + ADP + phosphate | intracellular | 6.3.4.- | Elen_0728 | -
10-Formyltetrahydrofolate:5'-phosphoribosylglycinamide formyltransferase | H(+) + N(2)-formyl-N(1)-(5-phospho-D-ribosyl)glycinamide(2-) + (6S)-5,6,7,8-tetrahydrofolate ⇌ 10-formyltetrahydrofolate(2-) + N(1)-(5-phospho-D-ribosyl)glycinamide(1-) | intracellular | 2.1.2.2 | Elen_0726 or Elen_0728 or Elen_2864 or MetaCyc_GHWY_741_MONOMER | -
5-Phospho-D-ribosylamine:glycine ligase (ADP-forming) | H(+) + N(1)-(5-phospho-D-ribosyl)glycinamide(1-) + ADP + phosphate ⇌ glycine + ATP + 5-phosphonato-D-ribosylaminium(1-) | intracellular | 6.3.4.13 | Elen_0036 or MetaCyc_GHWY_40_MONOMER | -
5'-Inosinate phosphoribohydrolase | hypoxanthine + D-ribose 5-phosphate ⇌ IMP(2-) + H2O | intracellular | 3.2.2.12 | Elen_2897 | -
XMP:pyrophosphate phosphoribosyltransferase | 9H-xanthine + 5-phosphoribosyl diphosphate ⇌ diphosphate(3-) + 5'-xanthylate(2-) | intracellular | 2.4.2.22, 2.4.2.8 | Elen_2897 or Elen_2968 or MetaCyc_GHWY_3025_MONOMER | -
GMP:diphosphate 5-phospho-alpha-D-ribosyltransferase | guanine + 5-phosphoribosyl diphosphate ⇌ diphosphate(3-) + GMP(3-) | intracellular | 2.4.2.22, 2.4.2.7, 2.4.2.8 | Elen_2897 or Elen_2968 or MetaCyc_GHWY_3025_MONOMER or MetaCyc_GHWY_2953_MONOMER | -
GTP diphosphohydrolase (diphosphate-forming) | H2O + GTP ⇌ H(+) + diphosphate(3-) + GMP(3-) | intracellular | 3.5.4.25, 3.6.1.19, 3.6.1.55, 3.6.1.8, 3.6.1.9 | Elen_1954 | -
Guanosine 5'-monophosphate phosphohydrolase | guanosine + phosphate ⇌ GMP(3-) + H2O | intracellular | 3.1.3.1, 3.1.3.2, 3.1.3.25, 3.1.3.31, 3.1.3.5, 3.1.3.6, 3.6.1.11 | MetaCyc_GHWY_202_MONOMER or MetaCyc_GHWY_1365_MONOMER | -
XTP pyrophosphohydrolase | H(+) + diphosphate(3-) + 5'-xanthylate(2-) ⇌ XTP(3-) + H2O | intracellular | 3.6.1.-, 3.6.1.19 | Elen_1954 | -
2'-Deoxyinosine-5'-triphosphate pyrophosphohydrolase | dITP + H2O ⇌ H(+) + diphosphate(3-) + dIMP | intracellular | 3.6.1.-, 3.6.1.19 | Elen_1954 | -
guanosine-3',5'-bis(diphosphate) 3'-diphosphohydrolase | H(+) + guanosine 3',5'-bis(diphosphate) + H2O ⇌ diphosphate(3-) + GDP(2-) | intracellular | 3.1.7.2 | MetaCyc_GHWY_2771_MONOMER | -
ATP:GDP phosphotransferase | H(+) + GTP + ADP ⇌ ATP + GDP(2-) | intracellular | 2.7.4.6, 2.7.4.8 | Elen_1252 or Elen_1115 or MetaCyc_GHWY_1270_MONOMER | -
GTP phosphohydrolase | H(+) + H2O + GTP ⇌ H(+) + GDP(2-) + phosphate | intracellular | 3.6.1.15, 3.6.1.3, 3.6.1.5, 3.6.5.-, 3.6.5.1, 3.6.5.2, 3.6.5.3, 3.6.5.4, 3.6.5.5, 3.6.5.6, 3.6.5.n1 | MetaCyc_GHWY_1223_MONOMER or MetaCyc_GHWY_3116_MONOMER | -
ATP:sulfate adenylyltransferase | H(+) + ATP + sulfate ⇌ diphosphate(3-) + adenosine 5'-phosphosulfate | intracellular | 2.7.7.4 | MetaCyc_GHWY_1717_MONOMER | -
ATP:adenylylsulfate 3'-phosphotransferase | H(+) + 3'-phosphoadenosine-5'-phosphosulfate + ADP ⇌ adenosine 5'-phosphosulfate + ATP | intracellular | 2.7.1.25 | MetaCyc_GHWY_1717_MONOMER | -
AMP:diphosphate phospho-D-ribosyltransferase | adenine + 5-phosphoribosyl diphosphate ⇌ diphosphate(3-) + AMP | intracellular | 2.4.2.7, 2.4.2.8 | MetaCyc_GHWY_3025_MONOMER | -
Xanthosine 5'-phosphate phosphohydrolase | H2O + 5'-xanthylate(2-) ⇌ xanthosine + phosphate | intracellular | 3.1.3.5 | MetaCyc_GHWY_202_MONOMER or MetaCyc_GHWY_1365_MONOMER | -
Xanthosine:orthophosphate ribosyltransferase | 9H-xanthine + alpha-D-ribose 1-phosphate(2-) ⇌ xanthosine + phosphate | intracellular | 2.4.2.-, 2.4.2.1 | Elen_1889 or MetaCyc_GHWY_1918_MONOMER | -
hypoxanthine:NAD+ oxidoreductase | H2O + hypoxanthine + NAD(+) ⇌ H(+) + NADH(2-) + 9H-xanthine | intracellular | 1.1.1.204, 1.17.1.4 | - | -
ATP:D-ribose-5-phosphate diphosphotransferase | H(+) + AMP + 5-phosphoribosyl diphosphate ⇌ ATP + D-ribose 5-phosphate | intracellular | 2.7.6.1 | Elen_2761 or MetaCyc_GHWY_2812_MONOMER | -
ADP-ribose ribophosphohydrolase | H2O + ADP-D-ribose ⇌ 2 H(+) + AMP + D-ribose 5-phosphate | intracellular | 3.6.1.-, 3.6.1.13, 3.6.1.21, 3.6.1.53 | Elen_0389 | -
1-(5'-Phosphoribosyl)-5-amino-4-(N-succinocarboxamide)-imidazole AMP-lyase | (2S)-2-[5-amino-1-(5-O-phosphonato-beta-D-ribosyl)imidazole-4-carboxamido]succinate ⇌ 5-amino-1-(5-phospho-D-ribosyl)imidazole-4-carboxamide(2-) + fumarate(2-) | intracellular | 4.3.2.2 | Elen_0256 or MetaCyc_GHWY_265_MONOMER | -
1-(5-Phosphoribosyl)-5-amino-4-carboxyimidazole:L-aspartate ligase (ADP-forming) | H(+) + (2S)-2-[5-amino-1-(5-O-phosphonato-beta-D-ribosyl)imidazole-4-carboxamido]succinate + ADP + phosphate ⇌ ATP + L-aspartate(1-) + 5-amino-1-(5-phosphonato-D-ribosyl)imidazole-4-carboxylate | intracellular | 6.3.2.6 | Elen_0260 or MetaCyc_GHWY_269_MONOMER | -
5-carboxyamino-1-(5-phospho-D-ribosyl)imidazole carboxymutase | 5-amino-1-(5-phosphonato-D-ribosyl)imidazole-4-carboxylate ⇌ 5-carboxylatoamino-1-(5-O-phosphonato-D-ribosyl)imidazole(3-) | intracellular | 5.4.99.18 | Elen_0054 or MetaCyc_GHWY_59_MONOMER | -
ATP:ADP phosphatransferase | ATP + ADP ⇌ ATP + ADP | intracellular | 2.4.2.12, 2.7.4.6, 3.6.4.10 | Elen_1252 or Elen_1115 | -
ATP:AMP phosphotransferase | AMP + ATP ⇌ 2 ADP | intracellular | 2.7.4.3 | Elen_2157 or MetaCyc_GHWY_2204_MONOMER | -
ATP:IDP phosphotransferase | H(+) + ATP + IDP ⇌ ITP(3-) + ADP | intracellular | 2.7.4.6 | Elen_1252 | -
Adenosine:phosphate alpha-D-ribosyltransferase | adenosine + phosphate ⇌ adenine + alpha-D-ribose 1-phosphate(2-) | intracellular | 2.4.2.1, 2.4.2.28 | Elen_1889 | -
Deoxyadenosine:orthophosphate ribosyltransferase | adenine + 2-deoxy-alpha-D-ribose 1-phosphate(2-) ⇌ 2'-deoxyadenosine + phosphate | intracellular | 2.4.2.1, 2.4.2.4 | Elen_1889 | -
Adenosine ribohydrolase | H2O + adenosine ⇌ adenine + beta-D-ribose | intracellular | 3.2.2.1, 3.2.2.7, 3.2.2.8 | Elen_1889 | -
guanosine:phosphate alpha-D-ribosyltransferase | guanine + alpha-D-ribose 1-phosphate(2-) ⇌ guanosine + phosphate | intracellular | 2.4.2.1, 2.4.2.15 | Elen_1889 or MetaCyc_GHWY_1918_MONOMER | -
guanosine 3'-diphosphate 5'-triphosphate 5'-phosphohydrolase | 2 H(+) + guanosine 3',5'-bis(diphosphate) + phosphate ⇌ H(+) + guanosine 3'-diphosphate 5'-triphosphate + H2O | intracellular | 3.6.1.11, 3.6.1.40 | Elen_0575 or Elen_0720 | -
ATP:GTP 3'-diphosphotransferase | H(+) + AMP + guanosine 3'-diphosphate 5'-triphosphate ⇌ ATP + GTP | intracellular | 2.7.6.5 | Elen_2720 or MetaCyc_GHWY_2771_MONOMER | -
ATP:dIDP phosphotransferase | dIDP + ATP ⇌ dITP + ADP | intracellular | 2.7.4.6 | Elen_1252 | -
ATP phosphohydrolase | H2O + ATP ⇌ H(+) + ADP + phosphate | intracellular | 3.6.3.6 | MetaCyc_GHWY_2952_MONOMER or MetaCyc_GHWY_2877_MONOMER or MetaCyc_GHWY_2324_MONOMER or MetaCyc_GHWY_2543_MONOMER or MetaCyc_GHWY_2330_MONOMER | -
Adenosine 5'-monophosphate phosphohydrolase | adenosine + phosphate ⇌ AMP + H2O | intracellular | 3.1.3.1, 3.1.3.2, 3.1.3.31, 3.1.3.5, 3.1.3.6, 3.6.1.11, 3.6.1.5, 3.6.1.9 | MetaCyc_GHWY_202_MONOMER or MetaCyc_GHWY_1365_MONOMER | -
Carbamoyl-phosphate:oxamate carbamoyltransferase | oxalurate + phosphate ⇌ carbamoyl phosphate(2-) + oxamate | intracellular | 2.1.3.5 | - | -
(S)-Ureidoglycolate:NADP+ oxidoreductase | H(+) + oxalurate + NADPH ⇌ (-)-ureidoglycolate + NADP(+) | intracellular | 1.1.1.154 | - | -

Genes: Elen_1115, Elen_1252, MetaCyc_GHWY_1130_MONOMER, Elen_2761, MetaCyc_GHWY_2812_MONOMER, Elen_2288, Elen_2289, Elen_0724, Elen_0757, MetaCyc_GHWY_739_MONOMER, MetaCyc_GHWY_772_MONOMER, Elen_0036, MetaCyc_GHWY_40_MONOMER, Elen_0726, Elen_0728, Elen_2864, MetaCyc_GHWY_741_MONOMER, Elen_0725, MetaCyc_GHWY_740_MONOMER, MetaCyc_GHWY_743_MONOMER, Elen_0256, MetaCyc_GHWY_265_MONOMER, Elen_0260, MetaCyc_GHWY_269_MONOMER, Elen_1628, Elen_0714, Elen_0715, Elen_1659, Elen_2804, Elen_2571, Elen_2730, Elen_0003, Elen_0603, Elen_1050, Elen_1146, Elen_1633, Elen_1655, Elen_2014, MetaCyc_GHWY_1270_MONOMER, MetaCyc_GHWY_2337_MONOMER, MetaCyc_GHWY_2338_MONOMER, Elen_2157, MetaCyc_GHWY_2204_MONOMER, Elen_0035, MetaCyc_GHWY_39_MONOMER, Elen_1889, MetaCyc_GHWY_1918_MONOMER, Elen_1972, MetaCyc_GHWY_2008_MONOMER, Elen_0407, MetaCyc_GHWY_416_MONOMER, Elen_0942, Elen_1531, MetaCyc_GHWY_957_MONOMER, MetaCyc_GHWY_1554_MONOMER, Elen_2897, MetaCyc_GHWY_3025_MONOMER, MetaCyc_GHWY_2953_MONOMER, Elen_2968, Elen_1660, MetaCyc_GHWY_1684_MONOMER, Elen_0575, Elen_0720, Elen_2720, MetaCyc_GHWY_2771_MONOMER, Elen_0262, MetaCyc_GHWY_271_MONOMER, Elen_1954, Elen_1401, Elen_1719, MetaCyc_GHWY_1424_MONOMER, Elen_0389, Elen_0673, Elen_0679, Elen_1947, MetaCyc_GHWY_694_MONOMER, MetaCyc_GHWY_1979_MONOMER, MetaCyc_GHWY_688_MONOMER, Elen_0054, MetaCyc_GHWY_59_MONOMER, MetaCyc_GHWY_2044_MONOMER, MetaCyc_GHWY_1717_MONOMER, MetaCyc_GHWY_1223_MONOMER, MetaCyc_GHWY_3116_MONOMER, MetaCyc_GHWY_2952_MONOMER, MetaCyc_GHWY_2877_MONOMER, MetaCyc_GHWY_2324_MONOMER, MetaCyc_GHWY_2543_MONOMER, MetaCyc_GHWY_2330_MONOMER, MetaCyc_GHWY_202_MONOMER, MetaCyc_GHWY_1365_MONOMER